One subsystem of 2702.150 (emmamglass/Gardnerella_Pangenome), a genome-scale metabolic model of Gardnerella vaginalis: 4 reactions and 3 genes.
The model file names no subsystems; reactions are grouped by the subsystem or pathway that their identifiers have in BiGG, VMH, KEGG or MetaCyc, so a group may be only a fragment of its pathway.
Gene identifiers with a prefix, such as lbw:C3V36_08805, appear to be sequence matches in KEGG and can belong to other species.

1. 5-amino-6-(5-phosphoribitylamino)uracil phosphatase, EC 3.1.3.-, 3.1.3.104
   5-Amino-6--5-phosphoribitylaminouracil + H2O → 4--1-D-Ribitylamino-5-aminouracil + Phosphate  (cytosol)
   Genes: lbw:C3V36_08805

2. ATP:riboflavin 5'-phosphotransferase, EC 2.7.1.26
   Riboflavin + ATP ⇌ ADP + FMN  (cytosol)
   Genes: gva:HMPREF0424_0288 or sbr:SY1_23010

3. ATP:FMN adenylyltransferase, EC 2.7.7.2
   ATP + FMN → FAD + PPi  (cytosol)
   Genes: gva:HMPREF0424_0288 or sbr:SY1_23010

4. FAD nucleotidohydrolase, EC 3.6.1.18, 3.6.1.9
   FAD + H2O → FMN + AMP + 2 H+  (cytosol)

Genes: lbw:C3V36_08805, gva:HMPREF0424_0288, sbr:SY1_23010

Subsystem: Riboflavin metabolism